Various types of N-glycan biosynthesis in Naumovozyma castellii (strain ATCC 76901 / CBS 4309 / NBRC 1992 / NRRL Y-12630)
Subsystem of Path2Models BMID000000142509, a genome-scale metabolic model of Naumovozyma castellii (strain ATCC 76901 / CBS 4309 / NBRC 1992 / NRRL Y-12630). It holds 13 reactions and 18 genes.
The model assigns no subsystems; reactions are grouped by the KEGG pathway of their KEGG reaction, so a group may be only a fragment of its pathway. Arrows are two-way because the pipeline did not curate directions.

- 4 H2O + MNXM6479 <=> 4 D-mannopyranose + MNXM9328 in the intracellular. R05982_c (EC 3.2.1.113), encoded by NCAS_0J00430 or NCAS_0J02160.
- H2O + MNXM6479 <=> D-mannopyranose + MNXM7899 in the intracellular. alpha 1,2-mannosyloligosaccharide alpha-D-mannohydrolase (EC 3.2.1.113), encoded by NCAS_0J00430 or NCAS_0J02160.
- MNXM13328 + GDP(2-) <=> MNXM7899 + GDP-alpha-D-mannose in the intracellular. MNXR60861_i (EC 2.4.1.232), encoded by NCAS_0A01880.
- GDP-alpha-D-mannose + MNXM9326 <=> GDP(2-) + (alpha-D-Mannosyl)4-beta-D-mannosyl-diacetylchitobiosyldiphosphodolichol in the intracellular. glycosyl transferase family 1 protein (EC 2.4.1.131), encoded by NCAS_0G03240.
- Dolichyl phosphate + MNXM9262 <=> Dolichyl phosphate D-mannose + (alpha-D-Mannosyl)4-beta-D-mannosyl-diacetylchitobiosyldiphosphodolichol in the intracellular. R06258_c (EC 2.4.1.258), encoded by NCAS_0E02510.
- Dolichyl phosphate + MNXM9273 <=> Dolichyl phosphate D-mannose + MNXM9265 in the intracellular. MNXR36298_i (EC 2.4.1.260), encoded by NCAS_0A05360.
- Dolichyl phosphate D-mannose + MNXM9273 <=> (alpha-D-Mannosyl)8-beta-D-mannosyl-diacetylchitobiosyldiphosphodolichol + Dolichyl phosphate in the intracellular. R06261_c (EC 2.4.1.261), encoded by NCAS_0G01440.
- GDP(2-) + alpha-D-Mannosyl-beta-D-mannosyl-diacetylchitobiosyldiphosphodolichol <=> beta-D-Mannosyldiacetylchitobiosyldiphosphodolichol + GDP-alpha-D-mannose in the intracellular. GDPmannose:glycolipid 1,3-alpha-D-mannosyltransferase (EC 2.4.1.132), encoded by NCAS_0D04140.
- GDP(2-) + beta-D-Mannosyldiacetylchitobiosyldiphosphodolichol <=> N,N'-Diacetylchitobiosyldiphosphodolichol + GDP-alpha-D-mannose in the intracellular. GDPmannose:chitobiosyldiphosphodolichol beta-D-mannosyltransferase (EC 2.4.1.142), encoded by NCAS_0I01090.
- H(+) + UDP + N,N'-Diacetylchitobiosyldiphosphodolichol <=> UDP-N-acetyl-alpha-D-glucosamine(2-) + N-Acetyl-D-glucosaminyldiphosphodolichol in the intracellular. UDP-N-acetyl-D-glucosamine:N-acetyl-D-glucosaminyl diphosphodolichol N-acetyl-D-glucosaminyltransferase (EC 2.4.1.141), encoded by NCAS_0A10730 or NCAS_0C05680.
- GDP-alpha-D-mannose + MNXM9296 <=> GDP(2-) + MNXM9326 in the intracellular. GDP-mannose:glycolipid 1,2-alpha-D-mannosyltransferase (EC 2.4.1.131), encoded by NCAS_0G03240.
- GDP(2-) + MNXM9296 <=> alpha-D-Mannosyl-beta-D-mannosyl-diacetylchitobiosyldiphosphodolichol + GDP-alpha-D-mannose in the intracellular. GDP-D-mannose:D-Man-alpha-(1->3)-D-Man-beta-(1->4)-D-GlcNAc-beta-(1->4)-D-GlcNAc-diphosphodolichol alpha-6-mannosyltransferase (EC 2.4.1.257), encoded by NCAS_0D04140.
- Dolichyl diphosphate + MNXM9288 <=> Protein asparagine + MNXM9308 in the intracellular. R05976_c (EC 2.4.99.18), encoded by NCAS_0A01720 or NCAS_0A01500 or NCAS_0B06690 or NCAS_0D01100 or NCAS_0G02660 or NCAS_0H02690 or NCAS_0I00780.

Genes: NCAS_0A10730, NCAS_0C05680, NCAS_0A05360, NCAS_0E02510, NCAS_0J00430, NCAS_0J02160, NCAS_0G03240, NCAS_0A01720, NCAS_0A01500, NCAS_0B06690, NCAS_0D01100, NCAS_0G02660, NCAS_0H02690, NCAS_0I00780, NCAS_0D04140, NCAS_0I01090, NCAS_0G01440, NCAS_0A01880